2013020.0 (lanl/friendlyNets): Riboflavin metabolism
Organism: Bifidobacterium sp. N4G05
4 reactions and 2 genes.
The model file names no subsystems; reactions are grouped by the subsystem or pathway that their identifiers have in BiGG, VMH, KEGG or MetaCyc, so a group may be only a fragment of its pathway.

reaction | equation | compartment | EC | gene rule | PMID
rxn00392_c0: ATP:riboflavin 5'-phosphotransferase | Riboflavin + ATP => FMN + ADP + H+ | cytosol | 2.7.1.26 | WP_099570948.1 | -
rxn00122_c0: ATP:FMN adenylyltransferase | ATP + FMN => FAD + PPi | cytosol | 2.7.7.2 | WP_099570948.1 | -
rxn02475_c0: 2,5-Diamino-6-hydroxy-4-(5-phosphoribosylamino)-pyrimidine 2-aminohydrolase | 2,5-Diamino-6-(5'-phosphoribosylamino)-4-pyrimidineone + H2O + H+ => 5-Amino-6--5-phosphoribosylaminouracil + NH3 | cytosol | 3.5.4.26 | WP_236824414.1 | -
rxn10506_c0: 2,5-diamino-6-ribitylamino-4(3H)-pyrimidinone 5'-phosphate deaminase | 2,5-diamino-6-ribitylamino-4(3H)-pyrimidinone 5'-phosphate + H2O + H+ => 5-Amino-6--5-phosphoribitylaminouracil + NH3 | cytosol | 3.5.4.- | WP_236824414.1 | -

Genes: WP_099570948.1, WP_236824414.1